One subsystem of Generic genome-scale metabolic model of Homo sapiens (QuantitativeBiology/ai-hackathon-humangem), a genome-scale metabolic model of Homo sapiens: 7 reactions and 9 genes.

1. FAD nucleotidohydrolase, EC 3.6.1.9, 3.6.1.18
   FAD + H2O -> AMP + FMN + 2 H+  (cytosol)
   Genes: ENPP3 or ENPP1
   Evidence: PMID 11579996, 11946484, 1315502, 5636362, 8881717, 9211338
   Rhea 13890, 13889; KEGG R00160; MetaNetX MNXR198816

2. riboflavin-5-phosphate phosphohydrolase, EC 3.1.3.2
   FMN + H2O -> Pi + riboflavin  (cytosol)
   Genes: ACP3 or ACP4 or ACP7
   Evidence: PMID 12623014, 14630025
   Rhea 35588, 35587; KEGG R00548; MetaNetX MNXR198812

3. ATP:riboflavin 5'-phosphotransferase, EC 2.7.1.26
   ATP + riboflavin -> ADP + FMN + H+  (cytosol)
   Genes: RFK
   Evidence: PMID 12623014, 14630025
   Rhea 14358, 14357; KEGG R00549; MetaNetX MNXR198808

4. ATP:FMN adenylyltransferase, EC 2.7.7.2
   ATP + FMN + H+ -> FAD + PPi  (cytosol)
   Genes: FLAD1 or LENEP
   Evidence: PMID 16643857, 2157358, 6298797
   Rhea 17238, 17237; KEGG R00161; MetaNetX MNXR198814

5. FADH2:NAD+ oxidoreductase, EC 1.5.1.38
   FAD + H+ + NADH -> FADH2 + NAD+  (cytosol)
   Evidence: PMID 10620517
   Rhea 30147; KEGG R09748; MetaNetX MNXR192650

6. FADH2:NADP+ oxidoreductase, EC 1.5.1.30
   FAD + H+ + NADPH -> FADH2 + NADP+  (cytosol)
   Genes: BLVRB
   Evidence: PMID 10620517
   Rhea 30151; KEGG R09520; MetaNetX MNXR192652

7. MAR20117
   FAD + H2O -> AMP + FMN + 2 H+  (peroxisome)
   Evidence: PMID 22185573
   KEGG R00160; MetaNetX MNXR198816

Genes: RFK, ACP3, ACP4, ACP7, FLAD1, LENEP, ENPP3, ENPP1, BLVRB

Subsystem: Riboflavin metabolism